E3M18 (sirno/niche_expansion_data): Glycine, serine and threonine metabolism
Organism: an organism or community that the file does not name
4 reactions and 4 genes.
The model file names no subsystems; reactions are grouped by the subsystem or pathway that their identifiers have in BiGG, VMH, KEGG or MetaCyc, so a group may be only a fragment of its pathway.

1. Betaine-aldehyde dehydrogenase (BETALDHx), EC 1.2.1.8
   Betaine aldehyde + H2O + NAD+ → Glycine betaine + 2 H+ + NADH  (cytosol)
   Genes: SEED_fig_6666666_289143_peg_1632 or SEED_fig_6666666_289143_peg_3906

2. Glycine-cleavage complex (GCCa), EC 1.4.4.2
   Glycine + H+ + Lipoylprotein → CO2 + S Aminomethyldihydrolipoylprotein  (cytosol)
   Genes: SEED_fig_6666666_289143_peg_2242

3. Dihydrolipoamide dehydrogenase (LPD5)
   NAD+ + Dihydrolipoyl carrier protein LarG → H+ + NADH + Lipoyl carrier protein LarG  (cytosol)
   Genes: SEED_fig_6666666_289143_peg_1042

4. 2-Oxobutanoate dehydrogenase, cytosolic (OBDHc)
   2-Oxobutanoate + CoA + NAD+ → CO2 + NADH + Propanoyl-CoA  (cytosol)
   Genes: SEED_fig_6666666_289143_peg_1042

Genes: SEED_fig_6666666_289143_peg_1632, SEED_fig_6666666_289143_peg_3906, SEED_fig_6666666_289143_peg_2242, SEED_fig_6666666_289143_peg_1042